One subsystem of KBase model GCF_000237995.1, a genome-scale metabolic model of Pediococcus claussenii ATCC BAA-344: 4 reactions.
The model file names no subsystems; reactions are grouped by the subsystem or pathway that their identifiers have in BiGG, VMH, KEGG or MetaCyc, so a group may be only a fragment of its pathway.

- H+ + 4-Imidazolone-5-propanoate => H2O + Urocanate in the cytosol. 4,5-Dihydro-4-oxo-5-imidazolepropanoate hydro-lyase (EC 4.2.1.49), no gene assigned. KEGG R02914.
- NH3 + Urocanate => L-Histidine in the cytosol. L-histidine ammonia-lyase (urocanate-forming) (EC 4.3.1.3), no gene assigned. KEGG R01168.
- CO2 + NH3 + L-Glutamate => H2O + 2 H+ + N-Carbamyl-L-glutamate in the cytosol. N-carbamyl-L-glutamate amidohydrolase (EC 3.5.1.87), no gene assigned. KEGG R00254.
- H+ + N-Carbamyl-L-glutamate => H2O + Hydantoin-propionate in the cytosol. rxn03329, no gene assigned. KEGG R04875.

Subsystem: Histidine metabolism